# Glycolysis / Gluconeogenesis - Bacillus sp. KICET-3
KEGG pathway bakc00010
Organism: Bacillus sp. KICET-3 (Prokaryotes > Bacteria > Bacilli > Bacillus)
The steps and any description are KEGG's general ones. This genome's genes are matched to them by orthology.
Only part of this genome's gene assignments is listed here.
Class: Metabolism > Carbohydrate metabolism

## Reactions
- D-Fructose 6-phosphate => D-Fructose 1,6-bisphosphate. ATP + D-Fructose 6-phosphate <=> ADP + D-Fructose 1,6-bisphosphate (R00756, EC 2.7.1.11). Catalysed by 6-phosphofructokinase 1: pfkA (R5H20_17285).
- Glycerone phosphate <=> D-Glyceraldehyde 3-phosphate. D-Glyceraldehyde 3-phosphate <=> Glycerone phosphate (R01015, EC 5.3.1.1). Catalysed by triosephosphate isomerase (TIM): tpiA (R5H20_19940).
- D-Glyceraldehyde 3-phosphate <=> 3-Phospho-D-glyceroyl phosphate. D-Glyceraldehyde 3-phosphate + Orthophosphate + NAD+ <=> 3-Phospho-D-glyceroyl phosphate + NADH + H+ (R01061, EC 1.2.1.12). Catalysed by glyceraldehyde 3-phosphate dehydrogenase (phosphorylating): gap (R5H20_19950).
- Phosphoenolpyruvate => Pyruvate. ATP + Pyruvate <=> ADP + Phosphoenolpyruvate (R00200, EC 2.7.1.40). Catalysed by pyruvate kinase: pyk (R5H20_17280).
- D-Fructose 1,6-bisphosphate => D-Fructose 6-phosphate. D-Fructose 1,6-bisphosphate + H2O <=> D-Fructose 6-phosphate + Orthophosphate (R00762, EC 3.1.3.11). Catalysed by fructose-1,6-bisphosphatase II: glpX (R5H20_21455).
- Pyruvate + Thiamin diphosphate => 2-(alpha-Hydroxyethyl)thiamine diphosphate. Pyruvate + Thiamin diphosphate <=> 2-(alpha-Hydroxyethyl)thiamine diphosphate + CO2 (R00014, EC 1.2.4.1). Catalysed by pyruvate dehydrogenase E1 component subunit beta: pdhB (R5H20_08420).
- 2-(alpha-Hydroxyethyl)thiamine diphosphate + Enzyme N6-(lipoyl)lysine <=> [Dihydrolipoyllysine-residue acetyltransferase] S-acetyldihydrolipoyllysine + Thiamin diphosphate (R03270, EC 1.2.4.1). Catalysed by pyruvate dehydrogenase E1 component subunit beta: pdhB.
- Enzyme N6-(dihydrolipoyl)lysine <=> Enzyme N6-(lipoyl)lysine. Enzyme N6-(dihydrolipoyl)lysine + NAD+ <=> Enzyme N6-(lipoyl)lysine + NADH + H+ (R07618, EC 1.8.1.4). Catalysed by dihydrolipoyl dehydrogenase: lpdA (R5H20_08430), lpdA (R5H20_14695).
- D-Glucose => alpha-D-Glucose 6-phosphate. Protein N(pi)-phospho-L-histidine + D-Glucose <=> Protein histidine + alpha-D-Glucose 6-phosphate (R02738, EC 2.7.1.199). Catalysed by glucose PTS system EIICBA or EIICB component: ptsG (R5H20_08030).
